One subsystem of Path2Models BMID000000142052, a genome-scale metabolic model of Oscillatoria acuminata PCC 6304: 31 reactions and 25 genes.
The model assigns no subsystems; reactions are grouped by the KEGG pathway of their KEGG reaction, so a group may be only a fragment of its pathway. Arrows are two-way because the pipeline did not curate directions.

1. 5-phosphoribosylamine:diphosphate phospho-alpha-D-ribosyltransferase (glutamate-amidating), EC 2.4.2.14
   H2O + L-glutamine zwitterion + 5-phosphoribosyl diphosphate <-> diphosphate(3-) + 5-phosphonato-D-ribosylaminium(1-) + L-glutamate  (intracellular)
   Genes: Oscil6304_0896
   KEGG R01072

2. hydrogen-carbonate:L-glutamine amido-ligase (ADP-forming, carbamate-phosphorylating), EC 6.3.5.5
   H2O + 2 ATP + L-glutamine zwitterion + bicarbonate <-> 2 H(+) + carbamoyl phosphate(2-) + 2 ADP + L-glutamate + phosphate  (intracellular)
   Genes: Oscil6304_0071 or Oscil6304_1211
   KEGG R00575

3. carbamoyl-phosphate:L-aspartate carbamoyltransferase, EC 2.1.3.2
   H(+) + N-carbamoyl-L-aspartate(2-) + phosphate <-> carbamoyl phosphate(2-) + L-aspartate(1-)  (intracellular)
   Genes: Oscil6304_3734
   KEGG R01397

4. IMP:L-aspartate ligase (GDP-forming), EC 6.3.4.4
   H(+) + IMP(2-) + L-aspartate(1-) + GTP <-> 2 H(+) + GDP(2-) + N(6)-(1,2-dicarboxylatoethyl)-AMP(4-) + phosphate  (intracellular)
   Genes: Oscil6304_4625
   KEGG R01135

5. N6-(1,2-dicarboxyethyl)AMP AMP-lyase (fumarate-forming), EC 4.3.2.2
   AMP + fumarate(2-) <-> N(6)-(1,2-dicarboxylatoethyl)-AMP(4-)  (intracellular)
   Genes: Oscil6304_0328
   KEGG R01083

6. L-aspartate:L-glutamine amido-ligase (AMP-forming), EC 6.3.5.4
   H2O + ATP + L-glutamine zwitterion + L-aspartate(1-) <-> H(+) + diphosphate(3-) + AMP + L-asparagine zwitterion + L-glutamate  (intracellular)
   Genes: Oscil6304_3543 or Oscil6304_0989 or Oscil6304_4924 or Oscil6304_3495
   KEGG R00578

7. L-Asparagine amidohydrolase, EC 3.5.1.1, 3.5.1.38, 3.5.5.4
   NH4(+) + L-aspartate(1-) <-> L-asparagine zwitterion + H2O  (intracellular)
   Genes: Oscil6304_0989 or Oscil6304_4924 or Oscil6304_3543
   KEGG R00485

8. L-aspartate:ammonia ligase (AMP-forming), EC 6.3.1.1, 6.3.5.4
   H(+) + diphosphate(3-) + AMP + L-asparagine zwitterion <-> NH4(+) + ATP + L-aspartate(1-)  (intracellular)
   Genes: Oscil6304_0989 or Oscil6304_3543 or Oscil6304_4924
   KEGG R00483

9. L-Aspartic acid:oxygen oxidoreductase (deaminating), EC 1.4.3.15, 1.4.3.16, 1.4.3.2
   H2O + dioxygen + L-aspartate(1-) <-> NH4(+) + hydrogen peroxide + oxaloacetate  (intracellular)
   Genes: Oscil6304_3112
   KEGG R00357

10. L-Aspartate ammonia-lyase, EC 3.5.1.38, 4.3.1.1
   NH4(+) + fumarate(2-) <-> L-aspartate(1-)  (intracellular)
   Genes: Oscil6304_3560
   KEGG R00490

11. L-Aspartate:2-oxoglutarate aminotransferase, EC 2.6.1.1
   oxaloacetate + L-glutamate <-> 2-oxoglutarate + L-aspartate(1-)  (intracellular)
   Genes: Oscil6304_1401
   KEGG R00355

12. L-Glutamate:NADP+ oxidoreductase (transaminating), EC 1.4.1.13
   H(+) + 2-oxoglutarate + L-glutamine zwitterion + NADPH <-> NADP(+) + 2 L-glutamate  (intracellular)
   Genes: Oscil6304_3495 or Oscil6304_1401 or Oscil6304_2450 or Oscil6304_5606 or Oscil6304_3543
   KEGG R00114

13. L-glutamate:NAD+ oxidoreductase (transaminating), EC 1.4.1.14
   H(+) + NADH(2-) + 2-oxoglutarate + L-glutamine zwitterion <-> NAD(+) + 2 L-glutamate  (intracellular)
   Genes: Oscil6304_3495 or Oscil6304_1401 or Oscil6304_2450 or Oscil6304_5606 or Oscil6304_3543
   KEGG R00093

14. L-glutamate:NAD+ oxidoreductase (deaminating), EC 1.4.1.2, 1.4.1.3, 1.4.1.4
   H2O + NAD(+) + L-glutamate <-> H(+) + NADH(2-) + NH4(+) + 2-oxoglutarate  (intracellular)
   Genes: Oscil6304_5606 or Oscil6304_2450 or Oscil6304_1401 or Oscil6304_3495
   KEGG R00243

15. L-Glutamate:NADP+ oxidoreductase (deaminating), EC 1.4.1.13, 1.4.1.2, 1.4.1.3, 1.4.1.4
   H2O + NADP(+) + L-glutamate <-> H(+) + NH4(+) + 2-oxoglutarate + NADPH  (intracellular)
   Genes: Oscil6304_5606 or Oscil6304_2450 or Oscil6304_1401 or Oscil6304_3495
   KEGG R00248

16. 4-aminobutanoate:2-oxoglutarate aminotransferase, EC 2.6.1.19
   4-oxobutanoate + L-glutamate <-> 4-aminobutanoate + 2-oxoglutarate  (intracellular)
   Genes: Oscil6304_3203
   KEGG R01648

17. L-glutamate 1-carboxy-lyase (4-aminobutanoate-forming), EC 4.1.1.15, 4.1.1.19
   H(+) + L-glutamate <-> CO(2) + 4-aminobutanoate  (intracellular)
   Genes: Oscil6304_3230
   KEGG R00261

18. 4-aminobutyrate transaminase (pyruvate dependent), EC 2.6.1.-, 2.6.1.96
   4-oxobutanoate + L-alanine zwitterion <-> 4-aminobutanoate + pyruvate  (intracellular)
   Genes: Oscil6304_3203
   KEGG R10178

19. L-Alanine:NAD+ oxidoreductase (deaminating), EC 1.4.1.1
   H2O + L-alanine zwitterion + NAD(+) <-> H(+) + NADH(2-) + NH4(+) + pyruvate  (intracellular)
   Genes: Oscil6304_1621
   KEGG R00396

20. Succinate-semialdehyde:NAD+ oxidoreductase, EC 1.2.1.16, 1.2.1.24
   2 H(+) + NADH(2-) + succinate(2-) <-> 4-oxobutanoate + H2O + NAD(+)  (intracellular)
   Genes: Oscil6304_4956
   KEGG R00713

21. (S)-1-pyrroline-5-carboxylate:NAD+ oxidoreductase, EC 1.5.1.-, 1.5.1.12
   2 H2O + (S)-1-pyrroline-5-carboxylate + NAD(+) <-> H(+) + NADH(2-) + L-glutamate  (intracellular)
   Genes: Oscil6304_4876
   KEGG R00707

22. L-Glutamate:ammonia ligase (ADP-forming), EC 6.3.1.2
   H(+) + L-glutamine zwitterion + ADP + phosphate <-> NH4(+) + ATP + L-glutamate  (intracellular)
   Genes: Oscil6304_2061
   KEGG R00253

23. (S)-1-pyrroline-5-carboxylate:NADP+ oxidoreductase, EC 1.5.1.12
   2 H2O + (S)-1-pyrroline-5-carboxylate + NADP(+) <-> H(+) + NADPH + L-glutamate  (intracellular)
   Genes: Oscil6304_4876
   KEGG R00708

24. L-glutamine:D-fructose-6-phosphate isomerase (deaminating), EC 2.6.1.16
   L-glutamine zwitterion + beta-D-fructofuranose 6-phosphate(2-) <-> 2-ammonio-2-deoxy-D-glucopyranose 6-phosphate(1-) + L-glutamate  (intracellular)
   Genes: Oscil6304_3594 or Oscil6304_2865
   KEGG R00768

25. L-Glutamine amidohydrolase, EC 1.4.1.13, 1.4.7.1, 3.5.1.2, 3.5.1.38, 4.3.3.6, 6.3.5.4, 6.3.5.5
   H2O + L-glutamine zwitterion <-> NH4(+) + L-glutamate  (intracellular)
   Genes: Oscil6304_2061
   KEGG R00256

26. L-Alanine:2-oxoglutarate aminotransferase, EC 2.6.1.2
   pyruvate + L-glutamate <-> 2-oxoglutarate + L-alanine zwitterion  (intracellular)
   Genes: Oscil6304_1621 or Oscil6304_1401
   KEGG R00258

27. L-Alanine:glyoxylate aminotransferase, EC 2.6.1.44
   pyruvate + glycine <-> L-alanine zwitterion + glyoxylate  (intracellular)
   Genes: Oscil6304_1621
   KEGG R00369

28. L-alanine:oxaloacetate aminotransferase, EC 2.6.1.12
   pyruvate + L-aspartate(1-) <-> L-alanine zwitterion + oxaloacetate  (intracellular)
   Genes: Oscil6304_1621
   KEGG R00400

29. Succinate-semialdehyde:NADP+ oxidoreductase, EC 1.2.1.16, 1.2.1.79
   2 H(+) + succinate(2-) + NADPH <-> 4-oxobutanoate + H2O + NADP(+)  (intracellular)
   Genes: Oscil6304_4956
   KEGG R00714

30. L-Citrulline:L-aspartate ligase (AMP-forming), EC 6.3.4.5
   H(+) + diphosphate(3-) + AMP + (N(omega)-L-arginino)succinate(1-) <-> L-citrulline zwitterion + ATP + L-aspartate(1-)  (intracellular)
   Genes: Oscil6304_1105
   KEGG R01954

31. 2-(Nomega-L-arginino)succinate arginine-lyase (fumarate-forming), EC 4.3.2.1
   L-argininium(1+) + fumarate(2-) <-> (N(omega)-L-arginino)succinate(1-)  (intracellular)
   Genes: Oscil6304_4748
   KEGG R01086

Genes: Oscil6304_0896, Oscil6304_0328, Oscil6304_4625, Oscil6304_0071, Oscil6304_1211, Oscil6304_3734, Oscil6304_3543, Oscil6304_0989, Oscil6304_4924, Oscil6304_3495, Oscil6304_3112, Oscil6304_1401, Oscil6304_1105, Oscil6304_3560, Oscil6304_4748, Oscil6304_1621, Oscil6304_4956, Oscil6304_2450, Oscil6304_5606, Oscil6304_3203, Oscil6304_3230, Oscil6304_2061, Oscil6304_4876, Oscil6304_3594, Oscil6304_2865

Subsystem: Alanine, aspartate and glutamate metabolism